# Flagellar assembly - Pseudomonas syringae pv. tagetis
KEGG pathway psyi02040
Organism: Pseudomonas syringae pv. tagetis (Prokaryotes > Bacteria > other Gammaproteobacteria > Pseudomonas)
Genes are placed on KEGG's reference pathway by orthology. The organism may not use every step.
Class: Cellular Processes > Cell motility

## Genes
* fliE (MME58_17710): flagellar hook-basal body complex protein FliE [K02408]
* fliF (MME58_17705): flagellar M-ring protein FliF [K02409]
* fliG (MME58_17700): flagellar motor switch protein FliG [K02410]
* fliH (MME58_17695): flagellar assembly protein FliH [K02411]
* fliI (MME58_17690): flagellar protein export ATPase FliI [K02412; EC 7.4.2.8]
* fliJ (MME58_17685): flagella biosynthesis chaperone FliJ [K02413]
* MME58_17665: flagellar hook-length control protein FliK [K02414]
* fliL (MME58_01190): flagellar basal body-associated protein FliL [K02415]
* fliL (MME58_17660): flagellar basal body-associated protein FliL [K02415]
* fliM (MME58_17655): flagellar motor switch protein FliM [K02416]
* fliN (MME58_17650): flagellar motor switch protein FliN [K02417]
* fliO (MME58_17645): flagellar biosynthetic protein FliO [K02418]
* fliP (MME58_17640): flagellar type III secretion system pore protein FliP [K02419]
* MME58_17635: flagellar biosynthetic protein FliQ [K02420]
* fliR (MME58_17630): flagellar type III secretion system protein FliR [K02421]
* flhA (MME58_17620): flagellar biosynthesis protein FlhA [K02400]
* flhB (MME58_17625): flagellar biosynthesis protein FlhB [K02401]
* flgA (MME58_17860): flagellar basal body P-ring formation protein FlgA [K02386]
* flgB (MME58_17830): flagellar basal body rod protein FlgB [K02387]
* flgC (MME58_17825): flagellar basal body rod protein FlgC [K02388]
* flgD (MME58_17820): flagellar hook assembly protein FlgD [K02389]
* MME58_17810: flagellar hook-basal body complex protein [K02390]
* flgE (MME58_17815): flagellar hook protein FlgE [K02390]
* MME58_17800: flagellar basal body rod protein FlgF [K02391]
* flgG (MME58_17795): flagellar basal-body rod protein FlgG [K02392]
* flgH (MME58_17790): flagellar basal body L-ring protein FlgH [K02393]
* MME58_17785: flagellar basal body P-ring protein FlgI [K02394]
* flgJ (MME58_17780): flagellar assembly peptidoglycan hydrolase FlgJ [K02395]
* flgK (MME58_17775): flagellar hook-associated protein FlgK [K02396]
* MME58_17770: flagellar hook-associated protein 3 [K02397]
* MME58_19940: OmpA family protein [K21218]
* MME58_17750: flagellin FliC [K02406]
* fliD (MME58_17740): flagellar filament capping protein FliD [K02407]
* fliS (MME58_17735): flagellar export chaperone FliS [K02422]
* fliT (MME58_17730): flagellar protein FliT [K02423]
* motA (MME58_02450): flagellar motor stator protein MotA [K02556]
* MME58_17580: flagellar motor protein [K02556]
* motB (MME58_02455): flagellar motor protein MotB [K02557]
* motD (MME58_17575): flagellar motor protein MotD [K02557]
* flgM (MME58_17865): flagellar biosynthesis anti-sigma factor FlgM [K02398]
* MME58_17870: flagellar protein FlgN [K02399]
* tcyJ (MME58_01400): cystine ABC transporter substrate-binding protein [K02424]
* rpoD (MME58_23705): RNA polymerase sigma factor RpoD [K03086]
* fleQ (MME58_17725): transcriptional regulator FleQ [K10941]
* MME58_21185: RNA polymerase factor sigma-54 [K03092]
* MME58_17715: sigma-54 dependent transcriptional regulator [K10943]
* fliA (MME58_17605): RNA polymerase sigma factor FliA [K02405]
